AGORA2 Bifidobacterium breve MCC 1454: Glyoxylate and dicarboxylate metabolism
Organism: Bifidobacterium breve MCC 1454
3 reactions and 3 genes.

1. Glyoxylate Oxidase
   glyoxylate + H2O + NAD+ -> 2 H+ + NADH + oxalate(2-)  (cytosol)
   Genes: BBM1454_RS03745

2. lacaldehyde reductase (S-propane-1,2-diol forming), EC 1.1.1.77
   H+ + (S)-lactaldehyde + NADH <-> (S)-propane-1,2-diol + NAD+  (cytosol)
   Genes: BBM1454_RS02035

3. Phosphoglycolate Phosphatase, EC 3.1.3.18
   2-phosphonatoglycolate(3-) + H2O -> glycolate + phosphate  (cytosol)
   Genes: BBM1454_RS05890